# Carbon metabolism - Gloeothece citriformis
KEGG pathway cyc01200
Organism: Gloeothece citriformis (Prokaryotes > Bacteria > Cyanobacteriota > Gloeothece)
Genes are placed on KEGG's reference pathway by orthology. The organism may not use every step.
Class: Pathway map

Reductive pentose phosphate cycle (Calvin cycle) (module M00165, complete in this genome)
Step 1: CO2 + D-Ribulose 1,5-bisphosphate => 3-Phospho-D-glycerate. D-Ribulose 1,5-bisphosphate + CO2 + H2O <=> 2 3-Phospho-D-glycerate (R00024, EC 4.1.1.39). Catalysed by ribulose-bisphosphate carboxylase large chain: PCC7424_1367; ribulose-bisphosphate carboxylase small chain: PCC7424_1365.
Step 2: 3-Phospho-D-glycerate <=> 3-Phospho-D-glyceroyl phosphate. ATP + 3-Phospho-D-glycerate <=> ADP + 3-Phospho-D-glyceroyl phosphate (R01512, EC 2.7.2.3). Catalysed by phosphoglycerate kinase: PCC7424_1584.
Step 3: 3-Phospho-D-glyceroyl phosphate <=> D-Glyceraldehyde 3-phosphate. D-Glyceraldehyde 3-phosphate + Orthophosphate + NAD+ <=> 3-Phospho-D-glyceroyl phosphate + NADH + H+ (R01061, EC 1.2.1.12, 1.2.1.59). Catalysed by glyceraldehyde 3-phosphate dehydrogenase (phosphorylating): PCC7424_3783; glyceraldehyde-3-phosphate dehydrogenase (NAD(P)+) (phosphorylating): PCC7424_2221. Alternatively: D-Glyceraldehyde 3-phosphate + Orthophosphate + NADP+ <=> 3-Phospho-D-glyceroyl phosphate + NADPH + H+ (R01063, EC 1.2.1.59). Catalysed by glyceraldehyde-3-phosphate dehydrogenase (NAD(P)+) (phosphorylating): PCC7424_2221.
Step 4: D-Glyceraldehyde 3-phosphate <=> Glycerone phosphate (R01015, EC 5.3.1.1). Catalysed by triosephosphate isomerase (TIM): PCC7424_4008.
Step 5: D-Glyceraldehyde 3-phosphate + Glycerone phosphate <=> D-Fructose 1,6-bisphosphate. D-Fructose 1,6-bisphosphate <=> Glycerone phosphate + D-Glyceraldehyde 3-phosphate (R01068, EC 4.1.2.13). Catalysed by fructose-bisphosphate aldolase, class II: PCC7424_0166; fructose-bisphosphate aldolase, class I: PCC7424_4002.
Step 6: D-Fructose 1,6-bisphosphate => D-Fructose 6-phosphate. D-Fructose 1,6-bisphosphate + H2O <=> D-Fructose 6-phosphate + Orthophosphate (R00762, EC 3.1.3.11). Catalysed by fructose-1,6-bisphosphatase I: PCC7424_1496; fructose-1,6-bisphosphatase II / sedoheptulose-1,7-bisphosphatase: PCC7424_5180.
Step 7: D-Fructose 6-phosphate + D-Glyceraldehyde 3-phosphate <=> D-Erythrose 4-phosphate + D-Xylulose 5-phosphate (R01067, EC 2.2.1.1). Catalysed by transketolase: PCC7424_4065.
Step 8: D-Erythrose 4-phosphate + Glycerone phosphate => Sedoheptulose 1,7-bisphosphate. Sedoheptulose 1,7-bisphosphate <=> Glycerone phosphate + D-Erythrose 4-phosphate (R01829, EC 4.1.2.13). Catalysed by fructose-bisphosphate aldolase, class II: PCC7424_0166; fructose-bisphosphate aldolase, class I: PCC7424_4002.
Step 9: From the product of step 7: D-Erythrose 4-phosphate + D-Fructose 6-phosphate <=> Sedoheptulose 7-phosphate + D-Glyceraldehyde 3-phosphate. Sedoheptulose 7-phosphate + D-Glyceraldehyde 3-phosphate <=> D-Erythrose 4-phosphate + D-Fructose 6-phosphate (R08575, EC 2.2.1.2). Catalysed by transaldolase: PCC7424_1424, PCC7424_1497, PCC7424_4445.
Step 10: From the product of step 8: Sedoheptulose 1,7-bisphosphate => Sedoheptulose 7-phosphate. Sedoheptulose 1,7-bisphosphate + H2O <=> Sedoheptulose 7-phosphate + Orthophosphate (R01845, EC 3.1.3.11, 3.1.3.37). Catalysed by fructose-1,6-bisphosphatase II / sedoheptulose-1,7-bisphosphatase: PCC7424_5180.
Step 11: Sedoheptulose 7-phosphate + D-Glyceraldehyde 3-phosphate <=> D-Ribose 5-phosphate + D-Xylulose 5-phosphate (R01641, EC 2.2.1.1). Catalysed by transketolase: PCC7424_4065.
Step 12: D-Ribose 5-phosphate <=> D-Ribulose 5-phosphate (R01056, EC 5.3.1.6). Catalysed by ribose 5-phosphate isomerase A: PCC7424_1014.
Step 13: From the product of step 11: D-Xylulose 5-phosphate <=> D-Ribulose 5-phosphate. D-Ribulose 5-phosphate <=> D-Xylulose 5-phosphate (R01529, EC 5.1.3.1). Catalysed by ribulose-phosphate 3-epimerase: PCC7424_5270.
Step 14: D-Ribulose 5-phosphate => D-Ribulose 1,5-bisphosphate. ATP + D-Ribulose 5-phosphate <=> ADP + D-Ribulose 1,5-bisphosphate (R01523, EC 2.7.1.19). Catalysed by phosphoribulokinase: PCC7424_5200.

Pentose phosphate pathway (Pentose phosphate cycle) (module M00004, complete in this genome)
Step 1: beta-D-Glucose 6-phosphate => D-Glucono-1,5-lactone 6-phosphate. beta-D-Glucose 6-phosphate + NADP+ <=> D-Glucono-1,5-lactone 6-phosphate + NADPH + H+ (R02736, EC 1.1.1.363, 1.1.1.49). Catalysed by glucose-6-phosphate 1-dehydrogenase: PCC7424_1498. Alternatively: beta-D-Glucose 6-phosphate + NAD+ <=> D-Glucono-1,5-lactone 6-phosphate + NADH + H+ (R10907, EC 1.1.1.363). Catalysed by glucose-6-phosphate 1-dehydrogenase: PCC7424_1498.
Step 2: D-Glucono-1,5-lactone 6-phosphate => 6-Phospho-D-gluconate. D-Glucono-1,5-lactone 6-phosphate + H2O <=> 6-Phospho-D-gluconate (R02035, EC 3.1.1.31). Catalysed by 6-phosphogluconolactonase: PCC7424_5038.
Step 3: 6-Phospho-D-gluconate => D-Ribulose 5-phosphate. 6-Phospho-D-gluconate + NADP+ <=> D-Ribulose 5-phosphate + CO2 + NADPH + H+ (R01528, EC 1.1.1.44). Catalysed by 6-phosphogluconate dehydrogenase: PCC7424_3297. Alternatively: 6-Phospho-D-gluconate + NAD+ <=> D-Ribulose 5-phosphate + CO2 + NADH + H+ (R10221, EC 1.1.1.343). Catalysed by 6-phosphogluconate dehydrogenase: PCC7424_3297.
Step 4: D-Ribulose 5-phosphate <=> D-Xylulose 5-phosphate. Reaction R01529 (PCC7424_5270), as in step 13 of module M00165.
Step 5: From the product of step 3: D-Ribulose 5-phosphate <=> D-Ribose 5-phosphate. Reaction R01056 (PCC7424_1014), as in step 12 of module M00165.
Step 6: D-Ribose 5-phosphate + D-Xylulose 5-phosphate <=> Sedoheptulose 7-phosphate + D-Glyceraldehyde 3-phosphate. Reaction R01641 (PCC7424_4065), as in step 11 of module M00165.
Step 7: Sedoheptulose 7-phosphate + D-Glyceraldehyde 3-phosphate <=> D-Erythrose 4-phosphate + D-Fructose 6-phosphate. Reaction R08575 (PCC7424_1424, PCC7424_1497, PCC7424_4445), as in step 9 of module M00165.
Step 8: D-Erythrose 4-phosphate + D-Xylulose 5-phosphate <=> D-Fructose 6-phosphate + D-Glyceraldehyde 3-phosphate. Reaction R01067 (PCC7424_4065), as in step 7 of module M00165.
Step 9: D-Fructose 6-phosphate <=> alpha-D-Glucose 6-phosphate. alpha-D-Glucose 6-phosphate <=> D-Fructose 6-phosphate (R13199, EC 5.3.1.9). Catalysed by glucose-6-phosphate isomerase: PCC7424_3777.
Step 10: alpha-D-Glucose 6-phosphate <=> beta-D-Glucose 6-phosphate (R02739, EC 5.3.1.9). Catalysed by glucose-6-phosphate isomerase: PCC7424_3777.

Glycolysis (Embden-Meyerhof pathway), glucose => pyruvate (module M00001, complete in this genome)
Step 1: alpha-D-Glucose => alpha-D-Glucose 6-phosphate. ATP + alpha-D-Glucose <=> ADP + alpha-D-Glucose 6-phosphate (R01786, EC 2.7.1.2). Catalysed by glucokinase: PCC7424_2333; glucokinase: PCC7424_5352.
Step 2: alpha-D-Glucose 6-phosphate <=> D-Fructose 6-phosphate. Reaction R13199 (PCC7424_3777), as in step 9 of module M00004.
Step 3: D-Fructose 6-phosphate => D-Fructose 1,6-bisphosphate. ATP + D-Fructose 6-phosphate <=> ADP + D-Fructose 1,6-bisphosphate (R00756, EC 2.7.1.11). Catalysed by ATP-dependent phosphofructokinase / diphosphate-dependent phosphofructokinase: PCC7424_1263, PCC7424_2934.
Step 4: D-Fructose 1,6-bisphosphate <=> Glycerone phosphate + D-Glyceraldehyde 3-phosphate. Reaction R01068 (PCC7424_0166, PCC7424_4002), as in step 5 of module M00165.
Step 5: Glycerone phosphate <=> D-Glyceraldehyde 3-phosphate. Reaction R01015 (PCC7424_4008), as in step 4 of module M00165.
Step 6: D-Glyceraldehyde 3-phosphate <=> 3-Phospho-D-glyceroyl phosphate. Reaction R01061 (PCC7424_3783, PCC7424_2221), as in step 3 of module M00165. Alternatively: Reaction R01063 (PCC7424_2221), as in step 3 of module M00165.
Step 7: 3-Phospho-D-glyceroyl phosphate <=> 3-Phospho-D-glycerate. Reaction R01512 (PCC7424_1584), as in step 2 of module M00165.
Step 8: 3-Phospho-D-glycerate <=> 2-Phospho-D-glycerate. 2-Phospho-D-glycerate <=> 3-Phospho-D-glycerate (R01518, EC 5.4.2.11, 5.4.2.12). Catalysed by 2,3-bisphosphoglycerate-dependent phosphoglycerate mutase: PCC7424_2353; 2,3-bisphosphoglycerate-independent phosphoglycerate mutase: PCC7424_2210.
Step 9: 2-Phospho-D-glycerate <=> Phosphoenolpyruvate. 2-Phospho-D-glycerate <=> Phosphoenolpyruvate + H2O (R00658, EC 4.2.1.11). Catalysed by enolase 1/2/3: PCC7424_4022.
Step 10: Phosphoenolpyruvate => Pyruvate. ATP + Pyruvate <=> ADP + Phosphoenolpyruvate (R00200, EC 2.7.1.40). Catalysed by pyruvate kinase: PCC7424_2354, PCC7424_3440.

Citrate cycle, first carbon oxidation, oxaloacetate => 2-oxoglutarate (module M00010, complete in this genome)
Step 1: Oxaloacetate + Acetyl-CoA <=> Citrate. Citrate + CoA <=> Acetyl-CoA + H2O + Oxaloacetate (R00351, EC 2.3.3.5). Catalysed by 2-methylcitrate synthase: PCC7424_4089.
Step 2: Citrate => Isocitrate. Citrate <=> cis-Aconitate + H2O (R01325, EC 4.2.1.3). Catalysed by aconitate hydratase 2 / 2-methylisocitrate dehydratase: PCC7424_3213. Then: Isocitrate <=> cis-Aconitate + H2O (R01900, EC 4.2.1.3). Catalysed by aconitate hydratase 2 / 2-methylisocitrate dehydratase: PCC7424_3213. Alternatively: Citrate <=> Isocitrate (R01324, EC 4.2.1.3). Catalysed by aconitate hydratase 2 / 2-methylisocitrate dehydratase: PCC7424_3213.
Step 3: Isocitrate => 2-Oxoglutarate. Isocitrate + NADP+ <=> Oxalosuccinate + NADPH + H+ (R01899, EC 1.1.1.42). Catalysed by isocitrate dehydrogenase: PCC7424_0313. Then: Oxalosuccinate <=> 2-Oxoglutarate + CO2 (R00268, EC 1.1.1.42). Catalysed by isocitrate dehydrogenase: PCC7424_0313. Alternatively: Isocitrate + NADP+ <=> 2-Oxoglutarate + CO2 + NADPH + H+ (R00267, EC 1.1.1.42). Catalysed by isocitrate dehydrogenase: PCC7424_0313. Alternatively: Isocitrate + NAD+ <=> 2-Oxoglutarate + CO2 + NADH + H+ (R00709, EC 1.1.1.41). Catalysed by isocitrate dehydrogenase (NAD+): PCC7424_3677.

Glyoxylate cycle (module M00012, complete in this genome)
Step 1: Acetyl-CoA + Oxaloacetate <=> Citrate. Reaction R00351 (PCC7424_4089), as in step 1 of module M00010.
Step 2: Citrate => cis-Aconitate. Reaction R01325 (PCC7424_3213), as in step 2 of module M00010.
Step 3: cis-Aconitate => Isocitrate. Reaction R01900 (PCC7424_3213), as in step 2 of module M00010.
Step 4: Isocitrate => Glyoxylate. Isocitrate <=> Succinate + Glyoxylate (R00479, EC 4.1.3.1). Catalysed by isocitrate/methylisocitrate lyase: PCC7424_4054.
Step 5: Acetyl-CoA + Glyoxylate <=> (S)-Malate. (S)-Malate + CoA <=> Acetyl-CoA + H2O + Glyoxylate (R00472, EC 2.3.3.9). Catalysed by malate synthase: PCC7424_4055.
Step 6: (S)-Malate <=> Oxaloacetate. (S)-Malate + NAD+ <=> Oxaloacetate + NADH + H+ (R00342, EC 1.1.1.37). Catalysed by malate dehydrogenase: PCC7424_2178.

Glycine cleavage system (module M00621, complete in this genome)
Step 1: Glycine + Lipoylprotein <=> [Protein]-S8-aminomethyldihydrolipoyllysine + CO2 (R03425, EC 1.4.4.2). Catalysed by glycine cleavage system P protein (glycine dehydrogenase): PCC7424_4759.
Step 2: [Protein]-S8-aminomethyldihydrolipoyllysine + Tetrahydrofolate <=> Dihydrolipoylprotein + 5,10-Methylenetetrahydrofolate + Ammonia (R04125, EC 2.1.2.10). Catalysed by glycine cleavage system T protein (aminomethyltransferase): PCC7424_1647.
Step 3: Dihydrolipoylprotein => Lipoylprotein. Dihydrolipoylprotein + NAD+ <=> Lipoylprotein + NADH + H+ (R03815, EC 1.8.1.4). Catalysed by dihydrolipoyl dehydrogenase: PCC7424_0247.
Step 4: From the substrate of step 2: Glycine + Tetrahydrofolate => Ammonia + 5,10-Methylenetetrahydrofolate. Glycine + Tetrahydrofolate + NAD+ <=> 5,10-Methylenetetrahydrofolate + Ammonia + CO2 + NADH + H+ (R01221, EC 1.4.1.27). Catalysed by glycine cleavage system P protein (glycine dehydrogenase): PCC7424_4759; dihydrolipoyl dehydrogenase: PCC7424_0247; glycine cleavage system T protein (aminomethyltransferase): PCC7424_1647; glycine cleavage system H protein: PCC7424_1156.

Pyruvate oxidation, pyruvate => acetyl-CoA (module M00307, complete in this genome)
Step 1: Pyruvate + Thiamin diphosphate => 2-(alpha-Hydroxyethyl)thiamine diphosphate. Pyruvate + Thiamin diphosphate <=> 2-(alpha-Hydroxyethyl)thiamine diphosphate + CO2 (R00014, EC 1.2.4.1). Catalysed by pyruvate dehydrogenase E1 component subunit alpha: PCC7424_0585; pyruvate dehydrogenase E1 component subunit beta: PCC7424_1029.
Step 2: 2-(alpha-Hydroxyethyl)thiamine diphosphate + Enzyme N6-(lipoyl)lysine <=> [Dihydrolipoyllysine-residue acetyltransferase] S-acetyldihydrolipoyllysine + Thiamin diphosphate (R03270, EC 1.2.4.1). Catalysed by pyruvate dehydrogenase E1 component subunit alpha: PCC7424_0585; pyruvate dehydrogenase E1 component subunit beta: PCC7424_1029.
Step 3: [Dihydrolipoyllysine-residue acetyltransferase] S-acetyldihydrolipoyllysine => Acetyl-CoA + Enzyme N6-(dihydrolipoyl)lysine. Acetyl-CoA + Enzyme N6-(dihydrolipoyl)lysine <=> CoA + [Dihydrolipoyllysine-residue acetyltransferase] S-acetyldihydrolipoyllysine (R02569, EC 2.3.1.12). Catalysed by pyruvate dehydrogenase E2 component (dihydrolipoyllysine-residue acetyltransferase): PCC7424_0443.
  Alternative to steps 1-3: Pyruvate => Acetyl-CoA. Pyruvate + CoA + NAD+ <=> Acetyl-CoA + CO2 + NADH + H+ (R00209, EC 1.2.1.104). Catalysed by pyruvate dehydrogenase E1 component subunit alpha: PCC7424_0585; pyruvate dehydrogenase E1 component subunit beta: PCC7424_1029; dihydrolipoyl dehydrogenase: PCC7424_0247; pyruvate dehydrogenase E2 component (dihydrolipoyllysine-residue acetyltransferase): PCC7424_0443. Alternatively: 2 Reduced ferredoxin + Acetyl-CoA + CO2 + 2 H+ <=> 2 Oxidized ferredoxin + Pyruvate + CoA (R01196, EC 1.2.7.1). Catalysed by pyruvate-ferredoxin/flavodoxin oxidoreductase: PCC7424_1261. Alternatively: Pyruvate + CoA + Oxidized flavodoxin <=> Acetyl-CoA + CO2 + Reduced flavodoxin (R10866, EC 1.2.8.1). Catalysed by pyruvate-ferredoxin/flavodoxin oxidoreductase: PCC7424_1261.
Step 4: Enzyme N6-(dihydrolipoyl)lysine => Enzyme N6-(lipoyl)lysine. Enzyme N6-(dihydrolipoyl)lysine + NAD+ <=> Enzyme N6-(lipoyl)lysine + NADH + H+ (R07618, EC 1.8.1.4). Catalysed by dihydrolipoyl dehydrogenase: PCC7424_0247.

Cysteine biosynthesis, serine => cysteine (module M00021, complete in this genome)
Step 1: L-Serine => O-Acetyl-L-serine. L-Serine + Acetyl-CoA <=> O-Acetyl-L-serine + CoA (R00586, EC 2.3.1.30). Catalysed by serine O-acetyltransferase: PCC7424_2125, PCC7424_3701, PCC7424_5293.
Step 2: O-Acetyl-L-serine + Hydrogen sulfide => L-Cysteine. O-Acetyl-L-serine + Hydrogen sulfide <=> L-Cysteine + Acetate (R00897, EC 2.5.1.47). Catalysed by cysteine synthase: PCC7424_1502, PCC7424_4638.

Phosphate acetyltransferase-acetate kinase pathway, acetyl-CoA => acetate (module M00579, complete in this genome)
Step 1: Acetyl-CoA <=> Acetyl phosphate. Acetyl-CoA + Orthophosphate <=> CoA + Acetyl phosphate (R00230, EC 2.3.1.8). Catalysed by phosphate acetyltransferase: PCC7424_4809.
Step 2: Acetyl phosphate <=> Acetate. ATP + Acetate <=> ADP + Acetyl phosphate (R00315, EC 2.7.2.1). Catalysed by acetate kinase: PCC7424_3504.

Reductive citrate cycle (Arnon-Buchanan cycle) (module M00173, partly present)
Step 1: Acetyl-CoA <=> Pyruvate. Reaction R01196 (PCC7424_1261), as in the alternative to steps 1-3 of module M00307. Alternatively: Reaction R10866 (PCC7424_1261), as in the alternative to steps 1-3 of module M00307.
Step 2: Pyruvate => Phosphoenolpyruvate. ATP + Pyruvate + H2O <=> AMP + Phosphoenolpyruvate + Orthophosphate (R00199, EC 2.7.9.2). Catalysed by pyruvate, water dikinase: PCC7424_1835, PCC7424_1972, PCC7424_2777, PCC7424_3966.
Step 3: Phosphoenolpyruvate => Oxaloacetate. Orthophosphate + Oxaloacetate <=> H2O + Phosphoenolpyruvate + CO2 (R00345, EC 4.1.1.31). Catalysed by phosphoenolpyruvate carboxylase: PCC7424_4238.
Step 4: Oxaloacetate <=> (S)-Malate. Reaction R00342 (PCC7424_2178), as in step 6 of module M00012.
Step 5: (S)-Malate <=> Fumarate. (S)-Malate <=> Fumarate + H2O (R01082, EC 4.2.1.2). Catalysed by fumarate hydratase, class II: PCC7424_2970.
Step 6: Fumarate <=> Succinate. Quinone + Succinate <=> Hydroquinone + Fumarate (R02164, EC 1.3.5.1). Catalysed by succinate dehydrogenase flavoprotein subunit: PCC7424_1687; succinate dehydrogenase iron-sulfur subunit: PCC7424_5330; succinate dehydrogenase cytochrome b subunit: PCC7424_4068.
Step 7: Succinate <=> Succinyl-CoA. ATP + Succinate + CoA <=> ADP + Orthophosphate + Succinyl-CoA (R00405, EC 6.2.1.5). Catalysed by succinyl-CoA synthetase alpha subunit: PCC7424_0299; succinyl-CoA synthetase beta subunit: PCC7424_0300.
Step 8: Succinyl-CoA <=> 2-Oxoglutarate. Reaction R01197. No gene is listed for this step.
Step 9: 2-Oxoglutarate <=> Isocitrate. Reaction R00267 (PCC7424_0313), as in step 3 of module M00010.
Step 10: Isocitrate => cis-Aconitate. Reaction R01900 (PCC7424_3213), as in step 2 of module M00010.
Step 11: cis-Aconitate => Citrate. Reaction R01325 (PCC7424_3213), as in step 2 of module M00010.
Step 12: Citrate => (3S)-Citryl-CoA. Reaction R01322. No gene is listed for this step.
Step 13: (3S)-Citryl-CoA => Oxaloacetate + Acetyl-CoA. Reaction R00354. No gene is listed for this step.

Photorespiration (module M00532, partly present)
Step 1: D-Ribulose 1,5-bisphosphate => 2-Phosphoglycolate + 3-Phospho-D-glycerate. D-Ribulose 1,5-bisphosphate + Oxygen <=> 3-Phospho-D-glycerate + 2-Phosphoglycolate (R03140, EC 4.1.1.39). Catalysed by ribulose-bisphosphate carboxylase large chain: PCC7424_1367; ribulose-bisphosphate carboxylase small chain: PCC7424_1365.
Step 2: 2-Phosphoglycolate => Glycolate. Reaction R01334. No gene is listed for this step.
Step 3: Glycolate + Oxygen => Glyoxylate + Hydrogen peroxide. Reaction R00475. No gene is listed for this step.
Step 4: Hydrogen peroxide => Oxygen. Reaction R00009. No gene is listed for this step.
Step 5: From the product of step 3: Glyoxylate + L-Glutamate => 2-Oxoglutarate + Glycine. Glycine + 2-Oxoglutarate <=> Glyoxylate + L-Glutamate (R00372, EC 2.6.1.44). Catalysed by alanine-glyoxylate transaminase / serine-glyoxylate transaminase / serine-pyruvate transaminase: PCC7424_5094.
  Alternative to step 5: Glyoxylate => Glycine. L-Alanine + Glyoxylate <=> Pyruvate + Glycine (R00369, EC 2.6.1.44). Catalysed by alanine-glyoxylate transaminase / serine-glyoxylate transaminase / serine-pyruvate transaminase: PCC7424_5094.
Step 6: Glycine => L-Serine. 5,10-Methylenetetrahydrofolate + Glycine + H2O <=> Tetrahydrofolate + L-Serine (R00945, EC 2.1.2.1). Catalysed by glycine hydroxymethyltransferase: PCC7424_4802.
Step 7: L-Serine + Glyoxylate <=> Hydroxypyruvate + Glycine (R00588, EC 2.6.1.45). Catalysed by alanine-glyoxylate transaminase / serine-glyoxylate transaminase / serine-pyruvate transaminase: PCC7424_5094.
Step 8: Hydroxypyruvate => D-Glycerate. Reaction R01388 or R01392. No gene is listed for this step.
Step 9: D-Glycerate => 3-Phospho-D-glycerate. ATP + D-Glycerate <=> ADP + 3-Phospho-D-glycerate (R01514, EC 2.7.1.31). Catalysed by D-glycerate 3-kinase: PCC7424_0354.
Step 10: From the product of step 7: Glycine => Ammonia. Reaction R01221 (PCC7424_4759, PCC7424_0247, PCC7424_1647, PCC7424_1156), as in step 4 of module M00621.

Further reactions
  Acetyl-CoA => Malonyl-CoA. ATP + Acetyl-CoA + HCO3- <=> ADP + Orthophosphate + Malonyl-CoA (R00742, EC 6.4.1.2). Catalysed by acetyl-CoA carboxylase, biotin carboxylase subunit: PCC7424_3033; acetyl-CoA carboxylase carboxyl transferase subunit alpha: PCC7424_5349; acetyl-CoA carboxylase carboxyl transferase subunit beta: PCC7424_4661; acetyl-CoA carboxylase biotin carboxyl carrier protein: PCC7424_5083.
  Acetoacetyl-CoA <=> Acetyl-CoA. 2 Acetyl-CoA <=> CoA + Acetoacetyl-CoA (R00238, EC 2.3.1.9). Catalysed by acetyl-CoA C-acetyltransferase: PCC7424_0494.
  Acetoacetyl-CoA <=> (R)-3-Hydroxybutanoyl-CoA. (R)-3-Hydroxybutanoyl-CoA + NADP+ <=> Acetoacetyl-CoA + NADPH + H+ (R01977, EC 1.1.1.36). Catalysed by acetoacetyl-CoA reductase: PCC7424_0495.
  (S)-Malate <=> Pyruvate. (S)-Malate + NAD+ <=> Pyruvate + CO2 + NADH + H+ (R00214, EC 1.1.1.38). Catalysed by malate dehydrogenase (oxaloacetate-decarboxylating): PCC7424_1195.
  Coenzyme M 7-mercaptoheptanoylthreonine-phosphate heterodisulfide => Coenzyme B + Coenzyme M. Coenzyme B + Coenzyme M + 2 Oxidized ferredoxin <=> Coenzyme M 7-mercaptoheptanoylthreonine-phosphate heterodisulfide + 2 Reduced ferredoxin + 2 H+ (R11931, EC 1.8.7.3). Catalysed by heterodisulfide reductase subunit B2: PCC7424_1701; heterodisulfide reductase subunit C2: PCC7424_1700.
  Coenzyme M 7-mercaptoheptanoylthreonine-phosphate heterodisulfide => Coenzyme B + Coenzyme M. Coenzyme B + Coenzyme M + 2 Coenzyme F420 + 2 Reduced ferredoxin + 2 H+ <=> Coenzyme M 7-mercaptoheptanoylthreonine-phosphate heterodisulfide + 2 Reduced coenzyme F420 + 2 Oxidized ferredoxin (R11928, EC 1.8.98.4). Catalysed by heterodisulfide reductase subunit B2: PCC7424_1701; heterodisulfide reductase subunit C2: PCC7424_1700.
  Coenzyme M 7-mercaptoheptanoylthreonine-phosphate heterodisulfide => Coenzyme B + Coenzyme M. Coenzyme B + Coenzyme M + 2 Reduced ferredoxin + 2 H+ <=> Coenzyme M 7-mercaptoheptanoylthreonine-phosphate heterodisulfide + 2 Oxidized ferredoxin + 2 Hydrogen (R11943, EC 1.8.98.5). Catalysed by heterodisulfide reductase subunit B2: PCC7424_1701; heterodisulfide reductase subunit C2: PCC7424_1700.
  Coenzyme M 7-mercaptoheptanoylthreonine-phosphate heterodisulfide => Coenzyme B + Coenzyme M. Coenzyme B + Coenzyme M + 2 Reduced ferredoxin + 2 CO2 + 2 H+ <=> Coenzyme M 7-mercaptoheptanoylthreonine-phosphate heterodisulfide + 2 Oxidized ferredoxin + 2 Formate (R11944, EC 1.8.98.6). Catalysed by heterodisulfide reductase subunit B2: PCC7424_1701; heterodisulfide reductase subunit C2: PCC7424_1700.
  Acetate => Acetyl-CoA. ATP + Acetate + CoA <=> AMP + Diphosphate + Acetyl-CoA (R00235, EC 6.2.1.1). Catalysed by acetyl-CoA synthetase: PCC7424_3203.
  10-Formyltetrahydrofolate => 5,10-Methenyltetrahydrofolate. 5,10-Methenyltetrahydrofolate + H2O <=> 10-Formyltetrahydrofolate + H+ (R01655, EC 3.5.4.9). Catalysed by methylenetetrahydrofolate dehydrogenase (NADP+) / methenyltetrahydrofolate cyclohydrolase: PCC7424_0607.
  5,10-Methenyltetrahydrofolate => 5,10-Methylenetetrahydrofolate. 5,10-Methylenetetrahydrofolate + NADP+ <=> 5,10-Methenyltetrahydrofolate + NADPH (R01220, EC 1.5.1.5). Catalysed by methylenetetrahydrofolate dehydrogenase (NADP+) / methenyltetrahydrofolate cyclohydrolase: PCC7424_0607.
  5,10-Methylenetetrahydrofolate => 5-Methyltetrahydrofolate. 5-Methyltetrahydrofolate + NAD+ <=> 5,10-Methylenetetrahydrofolate + NADH + H+ (R07168, EC 1.5.1.54). Catalysed by methylenetetrahydrofolate reductase (NADH): PCC7424_0350.
  2-Dehydro-3-deoxy-6-phospho-D-gluconate <=> D-Glyceraldehyde 3-phosphate + Pyruvate (R05605, EC 4.1.2.14). Catalysed by 2-dehydro-3-deoxyphosphogluconate aldolase / (4S)-4-hydroxy-2-oxoglutarate aldolase: PCC7424_1658.
  Oxaloacetate => Phosphoenolpyruvate. ATP + Oxaloacetate <=> ADP + Phosphoenolpyruvate + CO2 (R00341, EC 4.1.1.49). Catalysed by phosphoenolpyruvate carboxykinase (ATP): PCC7424_2776.
  3-Phospho-D-glycerate => 3-Phosphonooxypyruvate. 3-Phospho-D-glycerate + NAD+ <=> 3-Phosphonooxypyruvate + NADH + H+ (R01513, EC 1.1.1.95). Catalysed by D-3-phosphoglycerate dehydrogenase / 2-oxoglutarate reductase: PCC7424_4778.
  D-Ribose 5-phosphate <=> 5-Phospho-alpha-D-ribose 1-diphosphate. ATP + D-Ribose 5-phosphate <=> AMP + 5-Phospho-alpha-D-ribose 1-diphosphate (R01049, EC 2.7.6.1). Catalysed by ribose-phosphate pyrophosphokinase: PCC7424_4690.
  (Z)-But-2-ene-1,2,3-tricarboxylate <=> (2S,3R)-3-Hydroxybutane-1,2,3-tricarboxylate. (2S,3R)-3-Hydroxybutane-1,2,3-tricarboxylate <=> (Z)-But-2-ene-1,2,3-tricarboxylate + H2O (R04425, EC 4.2.1.99). Catalysed by aconitate hydratase 2 / 2-methylisocitrate dehydratase: PCC7424_3213.
  2-Oxoglutarate => Succinyl-CoA. 2-Oxoglutarate + CoA + NAD+ <=> Succinyl-CoA + CO2 + NADH + H+ (R08549, EC 1.2.1.105). Catalysed by dihydrolipoyl dehydrogenase: PCC7424_0247.
  alpha-D-Glucose 6-phosphate <=> beta-D-Fructose 6-phosphate (R02740, EC 5.3.1.9). Catalysed by glucose-6-phosphate isomerase: PCC7424_3777.
  D-Gluconic acid => 6-Phospho-D-gluconate. ATP + D-Gluconic acid <=> ADP + 6-Phospho-D-gluconate (R01737, EC 2.7.1.12). Catalysed by gluconokinase: PCC7424_4889.
  Formaldehyde => Formate. S-(Hydroxymethyl)glutathione + NAD+ <=> S-Formylglutathione + NADH + H+ (R06983, EC 1.1.1.284). Catalysed by S-(hydroxymethyl)glutathione dehydrogenase / alcohol dehydrogenase: PCC7424_3972.
  Links beta-D-Glucose and D-Glucono-1,5-lactone. beta-D-Glucose + NAD+ <=> D-Glucono-1,5-lactone + NADH + H+ (R01520, EC 1.1.1.47). Catalysed by glucose 1-dehydrogenase: PCC7424_3932.
  Links beta-D-Glucose and D-Glucono-1,5-lactone. beta-D-Glucose + NADP+ <=> D-Glucono-1,5-lactone + NADPH + H+ (R01521, EC 1.1.1.47). Catalysed by glucose 1-dehydrogenase: PCC7424_3932.

Modules complete in this genome
  Cysteine biosynthesis, serine => cysteine (M00021)
  Citrate cycle, first carbon oxidation, oxaloacetate => 2-oxoglutarate (M00010)
  Glyoxylate cycle (M00012)
  Glycolysis, core module involving three-carbon compounds (M00002)
  Pentose phosphate pathway (Pentose phosphate cycle) (M00004)
  PRPP biosynthesis, ribose-5P => PRPP (M00005)
  Pentose phosphate pathway, oxidative phase, glucose-6P => ribulose-5P (M00006)
  Glycolysis (Embden-Meyerhof pathway), glucose => pyruvate (M00001)
  Pentose phosphate pathway, non-oxidative phase, fructose-6P => ribose-5P (M00007)
  Glycine cleavage system (M00621)
  Phosphate acetyltransferase-acetate kinase pathway, acetyl-CoA => acetate (M00579)
  CAM (Crassulacean acid metabolism), dark (M00168)
  Pyruvate oxidation, pyruvate => acetyl-CoA (M00307)
  Reductive pentose phosphate cycle (Calvin cycle) (M00165)
